Nitrogen cycle - Kushneria marisflavi
KEGG pathway kma01310
Organism: Kushneria marisflavi (Prokaryotes > Bacteria > other Gammaproteobacteria > Kushneria)
Projected from a reference pathway through KEGG orthologs, so not all of it need apply to this organism.
Class: Pathway map

Assimilatory nitrate reduction, nitrate => ammonia (module M00531, partly present):
1. Nitrate => Nitrite. Nitrite + Acceptor + H2O <=> Nitrate + Reduced acceptor (R00798, EC 1.7.99.-). Catalysed by assimilatory nitrate reductase catalytic subunit: B9H00_07165.
2. Nitrite => Ammonia. Ammonia + 3 NAD+ + 2 H2O <=> Nitrite + 3 NADH + 3 H+ (R00787, EC 1.7.1.15, 1.7.1.4). Catalysed by nitrite reductase (NADH) large subunit: B9H00_07175; nitrite reductase (NADH) small subunit: B9H00_07180; nitrite reductase [NAD(P)H] large subunit: B9H00_07170. Alternatively: Ammonia + 3 NADP+ + 2 H2O <=> Nitrite + 3 NADPH + 3 H+ (R00789, EC 1.7.1.4). Catalysed by nitrite reductase [NAD(P)H] large subunit: B9H00_07170.
